De Novo Triacylglycerol Biosynthesis TG(18:1(11Z)/18:3(9Z,12Z,15Z)/18:4(6Z,9Z,12Z,15Z)) (SMP0090205, PW091225)

Organism: Rattus norvegicus
Category: Metabolic

Description
A triglyceride (TG, triacylglycerol, TAG, or triacylglyceride) is an ester derived from glycerol and three fatty acids. Triglycerides are the main constituents of body fat in humans and other animals, as well as vegetable fat. They are also present in the blood to enable the bidirectional transference of adipose fat and blood glucose from the liver, and are a major component of human skin oils (Wikipedia). De novo biosynthesis of triglycerides is also known as the phosphatidic acid pathway, and it is mainly associated with the liver and adipose tissue. All membrane-localized enzymes are coloured dark green in the image. First, dihydroxyacetone phosphate (or glycerone phosphate) from glycolysis is used by the cytosolic enzyme glycerol-3-phosphate dehydrogenase [NAD(+)] to synthesize sn-glycerol 3-phosphate. Second, the mitochondrial outer membrane enzyme glycerol-3-phosphate acyltransferase esterifies an acyl-group to the sn-1 position of sn-glycerol 3-phosphate to form 1-acyl-sn-glycerol 3-phosphate (lysophosphatidic acid or LPA). The next three steps are localized to the endoplasmic reticulum membrane. The enzyme 1-acyl-sn-glycerol-3-phosphate acyltransferase converts LPA into phosphatidic acid (1,2-diacyl-sn-glycerol 3-phosphate) by esterifying an acyl-group to the sn-2 position of the glycerol backbone. Next, magnesium-dependent phosphatidate phosphatase catalyzes the conversion of phosphatidic acid into diacylglycerol. Last, the enzyme diacylglycerol O-acyltransferase synthesizes triacylglycerol from diacylglycerol and a fatty acyl-CoA.

Steps
1. NADH + Dihydroxyacetone phosphate + Hydrogen Ion => NAD + Glycerol 3-phosphate; catalysed by Glycerol-3-phosphate dehydrogenase [NAD(+)], cytoplasmic (Gpd1l)
2. Glycerol 3-phosphate + cis-Vaccenoyl-CoA => Coenzyme A + LPA(18:1(11Z)/0:0); catalysed by Glycerol-3-phosphate acyltransferase 2, mitochondrial (Gpat2)
3. Transport: LPA(18:1(11Z)/0:0) [Mitochondrial Outer Membrane] => LPA(18:1(11Z)/0:0) [Endoplasmic Reticulum Membrane]
4. alpha-Linolenoyl-CoA + LPA(18:1(11Z)/0:0) => Coenzyme A + PA(18:1(11Z)/18:3(9Z,12Z,15Z)); catalysed by 1-acylglycerol-3-phosphate O-acyltransferase 1
5. Water + PA(18:1(11Z)/18:3(9Z,12Z,15Z)) => DG(18:1(11Z)/18:3(9Z,12Z,15Z)/0:0) + Phosphate; catalysed by Lipin 2
6. DG(18:1(11Z)/18:3(9Z,12Z,15Z)/0:0) + Stearidonoyl-CoA => Coenzyme A + TG(18:1(11Z)/18:3(9Z,12Z,15Z)/18:4(6Z,9Z,12Z,15Z)); catalysed by Diacylglycerol O-acyltransferase (Dgat1)

Linked pathways
Glycolysis via Dihydroxyacetone phosphate

Proteins
Glycerol-3-phosphate dehydrogenase [NAD(+)] (Gpd1l, D3ZAP9); Glycerol-3-phosphate acyltransferase 2, mitochondrial (Gpat2, D3ZI76); 1-acylglycerol-3-phosphate O-acyltransferase 1; Lipin 2; Diacylglycerol O-acyltransferase 1 (Dgat1, Q9ERM3)

Metabolites
Coenzyme A; DG(18:1(11Z)/18:3(9Z,12Z,15Z)/0:0); Dihydroxyacetone phosphate; Glycerol 3-phosphate; Hydrogen Ion; LPA(18:1(11Z)/0:0); NAD; NADH; PA(18:1(11Z)/18:3(9Z,12Z,15Z)); Phosphate; Stearidonoyl-CoA; TG(18:1(11Z)/18:3(9Z,12Z,15Z)/18:4(6Z,9Z,12Z,15Z)); Water; alpha-Linolenoyl-CoA; cis-Vaccenoyl-CoA